One subsystem of F_prausnitzii_A2165 (cumbof/muODE), a genome-scale metabolic model of an organism or community that the file does not name: 24 reactions and 3 genes.

- NAD + Ethanol ⇌ H+ + NADH + Acetaldehyde in the cytosol. Ethanol:NAD+ oxidoreductase (EC 1.1.1.1), encoded by CP022479_1_1990 or CP022479_1_856. KEGG R00754; MetaNetX MNXR95725.
- NAD + Glycerol ⇌ H+ + NADH + D-Glyceraldehyde in the cytosol. Glycerol:NAD+ oxidoreductase (EC 1.1.1.1), encoded by CP022479_1_1990 or CP022479_1_856. KEGG R01036; MetaNetX MNXR95709.
- 2-Oxoglutarate + L-Leucine ⇌ L-Glutamate + 4MOP in the cytosol. L-Leucine:2-oxoglutarate aminotransferase (EC 2.6.1.42), encoded by CP022479_1_1668. KEGG R01090; MetaNetX MNXR96229.
- 2-Oxoglutarate + L-Valine ⇌ L-Glutamate + 3-Methyl-2-oxobutanoate in the cytosol. L-Valine:2-oxoglutarate aminotransferase (EC 2.6.1.42), encoded by CP022479_1_1668. KEGG R01214; MetaNetX MNXR96230.
- 2-Oxoglutarate + L-Isoleucine ⇌ L-Glutamate + 3MOP in the cytosol. L-Isoleucine:2-oxoglutarate aminotransferase (EC 2.6.1.42), encoded by CP022479_1_1668. KEGG R02199; MetaNetX MNXR96228.
- H+ + 3MOP → CO2 + 2-Methylbutanal in the cytosol. (3S)-3-Methyl-2-oxopentanoate carboxy-lyase (EC 4.1.1.72), no gene assigned. KEGG R03894; MetaNetX MNXR94925.
- NAD + Retinol ⇌ H+ + NADH + Retinal in the cytosol. Retinol:NAD+ oxidoreductase (EC 1.1.1.1), encoded by CP022479_1_1990 or CP022479_1_856. KEGG R02124; MetaNetX MNXR103439.
- NADH + Mevaldate → NAD + Mevalonic acid in the cytosol. (R)-Mevalonate:NAD+ oxidoreductase (EC 1.1.1.1), encoded by CP022479_1_1990 or CP022479_1_856. KEGG R02246; MetaNetX MNXR107403.
- H+ + NADH + Propanal ⇌ NAD + Optal in the cytosol. Propane-1,3-diol:NAD+ 1-oxidoreductase (EC 1.1.1.1), encoded by CP022479_1_1990 or CP022479_1_856. KEGG R02377; MetaNetX MNXR95727.
- NAD + 2-phenylethanol ⇌ H+ + NADH + alpha-Tolualdehyde in the cytosol. Phenylethylalcohol:NAD+ oxidoreductase (EC 1.1.1.1), encoded by CP022479_1_1990 or CP022479_1_856. KEGG R02611; MetaNetX MNXR95722.
- NAD + Tyrosol ⇌ H+ + NADH + 4-Hydroxyphenylacetaldehyde in the cytosol. 4-Hydroxyphenylethanol:NAD+ oxidoreductase (EC 1.1.1.1), encoded by CP022479_1_1990 or CP022479_1_856. KEGG R04304; MetaNetX MNXR108795.
- NAD + 5beta-Cholestane-3alpha,7alpha,26-triol ⇌ H+ + NADH + 3alpha,7alpha-Dihydroxy-5beta-cholestan-26-al in the cytosol. rxn03282 (EC 1.1.1.1), encoded by CP022479_1_1990 or CP022479_1_856. KEGG R04805; MetaNetX MNXR109129.
- NAD + 3,4-Dihydroxyphenylethyleneglycol ⇌ H+ + NADH + 3,4-Dihydroxymandelaldehyde in the cytosol. 3,4-Dihydroxyphenylethyleneglycol:NAD+ oxidoreductase (EC 1.1.1.1), encoded by CP022479_1_1990 or CP022479_1_856. KEGG R04880; MetaNetX MNXR94833.
- NAD + Isoamyl alcohol ⇌ H+ + NADH + 3-Methylbutanal in the cytosol. 3-Methylbutanol:NAD(P) oxidoreductase (EC 1.1.1.1), encoded by CP022479_1_1990 or CP022479_1_856. MetaNetX MNXR95720.
- NAD + 1-Naphthalenemethanol ⇌ H+ + NADH + 1-Naphthaldehyde in the cytosol. 1-hydroxymethylnaphthalene:NAD+ oxidoreductase (EC 1.1.1.1), encoded by CP022479_1_1990 or CP022479_1_856. KEGG R06917; MetaNetX MNXR110642.
- NAD + (2-Naphthyl)methanol ⇌ H+ + NADH + 2-Naphthaldehyde in the cytosol. (2-naphthyl)methanol:NAD+ oxidoreductase (EC 1.1.1.1), encoded by CP022479_1_1990 or CP022479_1_856. KEGG R06927; MetaNetX MNXR110652.
- H+ + NADH + Chloral hydrate → H2O + NAD + Trichloroethanol in the cytosol. Trichloroethanol:NAD+ oxidoreductase (EC 1.1.1.1), encoded by CP022479_1_1990 or CP022479_1_856. KEGG R07105; MetaNetX MNXR110813.
- H+ + NADH + Aldophosphamide ⇌ NAD + Alcophosphamide in the cytosol. alcophosphamide:NAD+ oxidoreductase (EC 1.1.1.1), encoded by CP022479_1_1990 or CP022479_1_856. KEGG R08281; MetaNetX MNXR111836.
- NAD + 2-Phenyl-1,3-propanediol monocarbamate ⇌ H+ + NADH + 3-Carbamoyl-2-phenylpropionaldehyde in the cytosol. 2-phenyl-1,3-propanediol monocarbamate:NAD+ oxidoreductase (EC 1.1.1.1), encoded by CP022479_1_1990 or CP022479_1_856. KEGG R08306; MetaNetX MNXR111858.
- NAD + 4-Hydroxy-5-phenyltetrahydro-1,3-oxazin-2-one ⇌ H+ + NADH + 5-Phenyl-1,3-oxazinane-2,4-dione in the cytosol. 4-hydroxy-5-phenyltetrahydro-1,3-oxazin-2-one:NAD+ oxidoreductase (EC 1.1.1.1), encoded by CP022479_1_1990 or CP022479_1_856. KEGG R08310; MetaNetX MNXR111862.
- CO2 + 2-methylpropanal → H+ + 3-Methyl-2-oxobutanoate in the cytosol. 3-Methyl-2-oxobutanoate decarboxylase (EC 4.1.1.72), no gene assigned. MetaNetX MNXR94922.
- H+ + NADH + 2-methylpropanal → NAD + Isobutyl alcohol in the cytosol. aldehyde dehydrogenase (isobutyl alcohol, NAD) (EC 1.1.1.1), encoded by CP022479_1_1990 or CP022479_1_856. MetaNetX MNXR95718.
- NAD + trans-3-Chloro-2-propene-1-ol ⇌ H+ + NADH + 3-Chloroallyl aldehyde in the cytosol. trans-3-Chloro-2-propene-1-ol:NAD+ oxidoreductase (EC 1.1.1.1), encoded by CP022479_1_1990 or CP022479_1_856. KEGG R05233; MetaNetX MNXR109409.
- NAD + cis-3-Chloro-2-propene-1-ol ⇌ H+ + NADH + cis-3-Chloroallyl aldehyde in the cytosol. cis-3-Chloro-2-propene-1-ol:NAD+ oxidoreductase (EC 1.1.1.1), encoded by CP022479_1_1990 or CP022479_1_856. KEGG R05234; MetaNetX MNXR109410.

Subsystem: L-valine degradation II